Pathway: Xylene degradation - Mesorhizobium sp. WSM4906
KEGG pathway mewm00622
Organism: Mesorhizobium sp. WSM4906 (Prokaryotes > Bacteria > Alphaproteobacteria > Mesorhizobium)
The steps and any description are KEGG's general ones. This genome's genes are matched to them by orthology.
Only part of this genome's gene assignments is listed here.
Class: Metabolism > Xenobiotics biodegradation and metabolism

[Reactions]
  4-Methylcatechol => 2-Hydroxy-5-methyl-cis,cis-muconic semialdehyde. 4-Methylcatechol + Oxygen <=> 2-Hydroxy-5-methyl-cis,cis-muconic semialdehyde (R05295, EC 1.13.11.2). Catalysed by catechol 2,3-dioxygenase: QAZ22_19440.
  2-Hydroxy-5-methyl-cis,cis-muconate <=> 2-Oxo-5-methyl-cis-muconate (R05389, EC 5.3.2.6). Catalysed by 4-oxalocrotonate tautomerase: QAZ22_26500.
  2,3-Dihydroxytoluene => 2-Hydroxy-6-keto-2,4-heptadienoate. 2,3-Dihydroxytoluene + Oxygen <=> 2-Hydroxy-6-keto-2,4-heptadienoate (R04089, EC 1.13.11.2). Catalysed by catechol 2,3-dioxygenase: QAZ22_19440.
